Homo sapiens (matthiaskoenig/cy3sbml): Transport, Mitochondrial
Organism: Homo sapiens
37 reactions and 9 genes.
The model file names no subsystems; reactions are grouped by the subsystem or pathway that their identifiers have in BiGG, VMH, KEGG or MetaCyc, so a group may be only a fragment of its pathway.

reaction | equation | compartment | EC | gene rule | PMID
THFtm: 5,6,7,8-Tetrahydrofolate transport, diffusion, mitochondrial | 5,6,7,8-Tetrahydrofolate [cytosol] ⇌ 5,6,7,8-Tetrahydrofolate [mitochondria] | several | - | - | -
TCYNTtm: Thiocyanate transport via diffusion (mitochondrial) | Thiocyanate [mitochondria] → Thiocyanate [cytosol] | several | - | - | -
SUCCtm: R succinate - transport-mitochondrial | Succinate [cytosol] + Phosphate [mitochondria] ⇌ Phosphate [cytosol] + Succinate [mitochondria] | several | - | SLC25A10 | -
PROtm: R L proline - transport-mitochondrial | L-Proline [cytosol] ⇌ L-Proline [mitochondria] | several | - | - | -
COAtim: R CoA transporter-mitochondrial- - irreversible | CoA [cytosol] ⇌ CoA [mitochondria] | several | - | SLC25A16 | -
CO2tm: R CO2 transport-diffusion- - mitochondrial | CO2 [cytosol] ⇌ CO2 [mitochondria] | several | - | - | -
H2Otm: R H2O - transport-mitochondrial | H2O [cytosol] ⇌ H2O [mitochondria] | several | - | AQP8 | -
ATPtm: ADP/ATP transporter, mitochondrial | ATP [mitochondria] + ADP [cytosol] → ADP [mitochondria] + ATP [cytosol] | several | 2.7.4.6 | SLC25A5 or SLC25A4 or SLC25A6 | -
PYRt2m: R pyruvate mitochondrial transport via proton - symport | Pyruvate [cytosol] + H+ [cytosol] ⇌ H+ [mitochondria] + Pyruvate [mitochondria] | several | - | SLC16A1 | -
PHEMEtm: Protoheme transport (mitochondria) | Protoheme [mitochondria] ⇌ Protoheme [cytosol] | several | - | - | -
ORNt3m: R ornithine mitochondrial transport via proton - antiport | Ornithine [mitochondria] + H+ [cytosol] ⇌ H+ [mitochondria] + Ornithine [cytosol] | several | - | SLC25A15 | -
ORNt4m: Ornithine mitochondrial transport exchange with citruline | Ornithine [mitochondria] + L-Citrulline [cytosol] + H+ [cytosol] ⇌ H+ [mitochondria] + Ornithine [cytosol] + L-Citrulline [mitochondria] | several | - | SLC25A15 | -
CITRtm: Citrulline transport via diffusion, mitochondria | L-Citrulline [mitochondria] ⇌ L-Citrulline [cytosol] | several | - | SLC25A15 | -
O2tm: R O2 - transport-diffusion | O2 [cytosol] ⇌ O2 [mitochondria] | several | - | - | -
O2Stm: Superoxide anion transport via diffusion (mitochondria) | Superoxide anion [cytosol] ⇌ Superoxide anion [mitochondria] | several | - | - | -
GLNtm: L-glutamine transport via electroneutral transporter | L-Glutamine [cytosol] → L-Glutamine [mitochondria] | several | - | - | -
FUMtm: Fumarate transport, mitochondrial | Fumarate [cytosol] + Phosphate [mitochondria] ⇌ Phosphate [cytosol] + Fumarate [mitochondria] | several | - | SLC25A10 | -
FUMTSULtm: Fumarate:thiosulfate antiport, mitochondrial | Fumarate [cytosol] + Thiosulfate [mitochondria] ⇌ Thiosulfate [cytosol] + Fumarate [mitochondria] | several | - | SLC25A10 | -
FUMSO3tm: Fumarate:sulfite antiport, mitochondrial | Fumarate [cytosol] + Sulfite [mitochondria] ⇌ Sulfite [cytosol] + Fumarate [mitochondria] | several | - | SLC25A10 | -
MALSO3tm: Malate:sulfite antiport, mitochondrial | L-Malate [cytosol] + Sulfite [mitochondria] ⇌ Sulfite [cytosol] + L-Malate [mitochondria] | several | - | SLC25A10 | -
MALtm: R malate - transport-mitochondrial | L-Malate [cytosol] + Phosphate [mitochondria] ⇌ Phosphate [cytosol] + L-Malate [mitochondria] | several | - | SLC25A10 | -
MALTSULtm: Malate:thiosulfate antiport, mitochondrial | L-Malate [cytosol] + Thiosulfate [mitochondria] ⇌ Thiosulfate [cytosol] + L-Malate [mitochondria] | several | - | SLC25A10 | -
FE2tm: Iron (II) transport | Fe2+ [cytosol] + H+ [cytosol] → Fe2+ [mitochondria] + H+ [mitochondria] | several | - | - | -
FALDtm: Formaldehyde transport via diffusion (mitochondrial) | Formaldehyde [mitochondria] ⇌ Formaldehyde [cytosol] | several | - | - | -
DMGtm: Dimethylglycine transport via diffusion (cytosol to mitochondria) | N,N-Dimethylglycine [cytosol] ⇌ N,N-Dimethylglycine [mitochondria] | several | - | - | -
CYANtm: Cyanide transport via diffusion (mitochondrial) | Hydrogen cyanide [cytosol] ⇌ Hydrogen cyanide [mitochondria] | several | - | - | -
CRNtim: R L carnitine transport out of mitochondria via - diffusion | L-Carnitine [mitochondria] → L-Carnitine [cytosol] | several | - | SLC25A20 | -
BALAtmr: Beta-alanine transport, mitochondria | beta-Alanine [cytosol] ⇌ beta-Alanine [mitochondria] | several | - | - | -
ASNtm: L-asparagine transport, mitochondrial | L-Asparagine [cytosol] → L-Asparagine [mitochondria] | several | - | - | -
4MOPt2im: 4-methyl-2-oxopentanoate mitochondrial transport  via proton symport | 4-Methyl-2-oxopentanoate [cytosol] + H+ [cytosol] → 4-Methyl-2-oxopentanoate [mitochondria] + H+ [mitochondria] | several | - | - | -
4ABUTtm: R 4 aminobutanoate mitochondrial transport via - diffusion | 4-Aminobutanoate [cytosol] ⇌ 4-Aminobutanoate [mitochondria] | several | - | - | -
3MOPt2im: 3-Methyl-2-oxopentanoate mitochondrial transport via proton symport | H+ [cytosol] + (S)-3-Methyl-2-oxopentanoate [cytosol] → (S)-3-Methyl-2-oxopentanoate [mitochondria] + H+ [mitochondria] | several | - | - | -
3MOBt2im: 3-methyl-2-oxobutanoate mitochondrial transport via proton symport | 3-Methyl-2-oxobutanoate [cytosol] + H+ [cytosol] → H+ [mitochondria] + 3-Methyl-2-oxobutanoate [mitochondria] | several | - | - | -
10FTHF7GLUtm: 7-glutamyl-10FTHF transport, mitochondrial | 10-formyltetrahydrofolate-[Glu](7) [mitochondria] → 10-formyltetrahydrofolate-[Glu](7) [cytosol] | several | - | - | -
10FTHF6GLUtm: 6-glutamyl-10FTHF transport, mitochondrial | 10-formyltetrahydrofolate-[Glu](6) [mitochondria] → 10-formyltetrahydrofolate-[Glu](6) [cytosol] | several | - | - | -
LYStm: Lysine mitochondrial transport via ornithine carrier | H+ [mitochondria] + L-Lysine [cytosol] ⇌ L-Lysine [mitochondria] + H+ [cytosol] | several | - | SLC25A15 | -
H2O2tm: Hydrogen peroxide transport via diffusion, mitochondria | Hydrogen peroxide [cytosol] ⇌ Hydrogen peroxide [mitochondria] | several | - | - | -